AGORA2 Cronobacter sakazakii E764: Butanoate metabolism
Organism: Cronobacter sakazakii E764
6 reactions and 8 genes.

reaction | equation | compartment | EC | gene rule | PMID
3HBCOAE: (S)-3-Hydroxybutanoyl-coa[c] 3-epimerase | (S)-3-hydroxybutanoyl-CoA(4-) ⇌ (R)-3-hydroxybutanoyl-CoA(4-) | cytosol | 5.1.2.3 | (UOK_RS0110775 or UOK_RS0103925) or (UOK_RS0103925 or UOK_RS0110775) | -
ACLDC: acetolactate decarboxylase | (S)-2-Acetolactate + proton → (R)-Acetoin + Carbon dioxide | cytosol | 4.1.1.5 | WP_004388539.1 or UOK_RS0110635 | -
ACTNDH: acetoin dehydrogenase complex | (R)-Acetoin + Coenzyme A + Nicotinamide adenine dinucleotide ⇌ Acetaldehyde + Acetyl-CoA + proton + Nicotinamide adenine dinucleotide - reduced | cytosol | 2.3.1.190 | - | -
BTDD_RR: R R butanediol dehydrogenase | R R 2 3 Butanediol + Nicotinamide adenine dinucleotide ⇌ (R)-Acetoin + proton + Nicotinamide adenine dinucleotide - reduced | cytosol | 1.1.1.4 | UOK_RS0110645 | -
GLUTACCOACL: Glutaconyl-1-CoA carboxy-lyase | Glutaconoyl-CoA ⇌ crotonoyl-CoA(4-) + Carbon dioxide | cytosol | - | WP_038879914.1 | -
SSALxr: succinate-semialdehyde dehydrogenase (NAD), reversible | Water + Nicotinamide adenine dinucleotide + Succinic semialdehyde ⇌ 2 proton + Nicotinamide adenine dinucleotide - reduced + Succinate | cytosol | 1.2.1.16, 1.2.1.24 | UOK_RS0114525 or CsakCS931_RS11720 | -

Genes: UOK_RS0110775, UOK_RS0103925, WP_004388539.1, UOK_RS0110635, UOK_RS0110645, WP_038879914.1, UOK_RS0114525, CsakCS931_RS11720